Model Exported from COBRA Toolbox (hongzhonglu/yeast_GEM_multi_omics_analysis): Histidine metabolism
Organism: Saccharomyces cerevisiae S288C
11 reactions and 8 genes.

- ATP + PRPP => 5-phosphoribosyl-ATP + diphosphate in the cytoplasm. ATP phosphoribosyltransferase, encoded by HIS1.
- 5-phosphoribosyl-ATP + H2O => 1-(5-phosphoribosyl)-5'-AMP + diphosphate + H+ in the cytoplasm. phosphoribosyl-ATP pyrophosphatase, encoded by HIS4.
- 1-(5-phosphoribosyl)-5'-AMP + H2O => 1-(5-phospho-D-ribosyl)-5-[(5-phospho-D-ribosylamino)methylideneamino]imidazole-4-carboxamide in the cytoplasm. phosphoribosyl-AMP cyclohydrolase, encoded by HIS4.
- 1-(5-phospho-D-ribosyl)-5-[(5-phospho-D-ribosylamino)methylideneamino]imidazole-4-carboxamide => 5-[(5-phospho-1-deoxy-D-ribulos-1-ylamino)methylideneamino]-1-(5-phospho-D-ribosyl)imidazole-4-carboxamide in the cytoplasm. 1-(5-phosphoribosyl)-5-[(5-phosphoribosylamino)methylideneamino)imidazole-4-carboxamide isomerase, encoded by HIS6.
- 5-[(5-phospho-1-deoxy-D-ribulos-1-ylamino)methylideneamino]-1-(5-phospho-D-ribosyl)imidazole-4-carboxamide + L-glutamine => AICAR + D-erythro-1-(imidazol-4-yl)glycerol 3-phosphate + H+ + L-glutamate in the cytoplasm. Imidazole-glycerol-3-phosphate synthase, encoded by HIS7.
- D-erythro-1-(imidazol-4-yl)glycerol 3-phosphate => 3-(imidazol-4-yl)-2-oxopropyl dihydrogen phosphate + H2O in the cytoplasm. imidazoleglycerol-phosphate dehydratase, encoded by HIS3.
- 3-(imidazol-4-yl)-2-oxopropyl dihydrogen phosphate + L-glutamate => 2-oxoglutarate + L-histidinol phosphate in the cytoplasm. histidinol-phosphate transaminase, encoded by HIS5.
- H2O + L-histidinol phosphate => L-histidinol + phosphate in the cytoplasm. histidinol-phosphatase, encoded by HIS2.
- H2O + L-histidinol + 2 NAD => 3 H+ + L-histidine + 2 NADH in the cytoplasm. histidinol dehydrogenase, encoded by HIS4.
- L-histidine + S-adenosyl-L-methionine => H+ + N(pros)-methyl-L-histidine + S-adenosyl-L-homocysteine in the cytoplasm. hnRNP arginine N-methyltransferase, encoded by HMT1. MetaNetX ID curated (PR #220)
- H2O + raffinose => D-fructose + melibiose in the cytoplasm. raffinose invertase, no gene assigned. model.S(612,2007) curated (PR #222)